Cardiolipin Biosynthesis CL(18:4(6Z,9Z,12Z,15Z)/20:3(11Z,14Z,17Z)/16:1(9Z)/18:0) (SMP0332580)

Organism: Mus musculus
Category: Metabolite Pathway / Metabolic

Summary
Cardiolipin (CL) is an important component of the inner mitochondrial membrane where it constitutes about 20% of the total lipid composition. It is essential for the optimal function of numerous enzymes that are involved in mitochondrial energy metabolism (Wikipedia). Cardiolipin biosynthesis occurs mainly in the mitochondria, but there also exists an alternative synthesis route for CDP-diacylglycerol that takes place in the endoplasmic reticulum. This second route may supplement this pathway. All membrane-localized enzymes are coloured dark green in the image. First, dihydroxyacetone phosphate (or glycerone phosphate) from glycolysis is used by the cytosolic enzyme glycerol-3-phosphate dehydrogenase [NAD(+)] to synthesize sn-glycerol 3-phosphate. Second, the mitochondrial outer membrane enzyme glycerol-3-phosphate acyltransferase esterifies an acyl-group to the sn-1 position of sn-glycerol 3-phosphate to form 1-acyl-sn-glycerol 3-phosphate (lysophosphatidic acid or LPA). Third, the enzyme 1-acyl-sn-glycerol-3-phosphate acyltransferase converts LPA into phosphatidic acid (PA or 1,2-diacyl-sn-glycerol 3-phosphate) by esterifying an acyl-group to the sn-2 position of the glycerol backbone. PA is then transferred to the inner mitochondrial membrane to continue cardiolipin synthesis. Fourth, magnesium-dependent phosphatidate cytidylyltransferase catalyzes the conversion of PA into CDP-diacylglycerol. Fifth, CDP-diacylglycerol--glycerol-3-phosphate 3-phosphatidyltransferase synthesizes phosphatidylglycerophosphate (PGP). Sixth, phosphatidylglycerophosphatase and protein-tyrosine phosphatase dephosphorylates PGP to form phosphatidylglycerol (PG). Last, cardiolipin synthase catalyzes the synthesis of cardiolipin by transferring a phosphatidyl group from a second CDP-diacylglycerol to PG. It requires a divalent metal cation cofactor.

Reactions among these elements
1. Dihydroxyacetone phosphate + NADH => Glycerol 3-phosphate + NAD; catalysed by Glycerol-3-phosphate dehydrogenase [NAD(+)], cytoplasmic (Gpd1)
2. Stearidonoyl-CoA + Glycerol 3-phosphate => Coenzyme A + LysoPA(18:4(6Z,9Z,12Z,15Z)/0:0); catalysed by Glycerol-3-phosphate acyltransferase (Gpam)

Proteins
Glycerol-3-phosphate dehydrogenase [NAD(+)], cytoplasmic (Gpd1, P13707); Glycerol-3-phosphate dehydrogenase [NAD(+)], cytoplasmic (Gpd1, Q5DTS5); 1-Acyl-sn-glycerol-3-phosphate acyltransferase epsilon (Agpat5, Q9D1E8); 1-acyl-sn-glycerol-3-phosphate acyltransferase epsilon (Agpat5, Q8CGN6); Phosphatidate cytidylyltransferase 2 (Cds2, Q99L43); Phosphatidate cytidylyltransferase 2 (Cds2, Q6NSU1); CDP-diacylglycerol--glycerol-3-phosphate 3-phosphatidyltransferase, mitochondrial (Pgs1, Q8BHF7); CDP-diacylglycerol--glycerol-3-phosphate 3-phosphatidyltransferase, mitochondrial (Pgs1, Q8R4R7); Phosphatidylglycerophosphatase and protein-tyrosine phosphatase 1 (Ptpmt1, Q66GT5); Phosphatidylglycerophosphatase and protein-tyrosine phosphatase 1 (Ptpmt1, Q9D622); Glycerol-3-phosphate acyltransferase; Cardiolipin synthase

Genes in the diagram
Gpam, Crls1

Metabolites
CDP-DG(16:1(9Z)/18:0); Coenzyme A; Cytidine monophosphate; Cytidine triphosphate; Dihydroxyacetone phosphate; Eicosatrienoyl-CoA; Glycerol 3-phosphate; Hydrogen Ion; LysoPA(18:4(6Z,9Z,12Z,15Z)/0:0); NAD; NADH; PG(16:0/16:0); Phosphate; Pyrophosphate; Stearidonoyl-CoA; Water

References
PMID 3027100, PMID 3755721, PMID 3015943, PMID 1721057, PMID 16682971, PMID 16141072